One subsystem of AGORA2 Streptococcus pneumoniae GA11426, a genome-scale metabolic model of Streptococcus pneumoniae GA11426, version 2.01: 3 reactions and 4 genes.

1. prephenate dehydrogenase, EC 1.3.1.12
   NAD+ + Prephenate => 3-(4-hydroxyphenyl)pyruvate + CO2 + NADH  (cytosol)
   Genes: 760764.3.1664_15.peg

2. Tyrosine Transaminase, EC 2.6.1.1, 2.6.1.5, 2.6.1.57, 2.6.1.9
   2-Oxoglutarate + L-tyrosine <=> 3-(4-hydroxyphenyl)pyruvate + L-glutamate  (cytosol)
   Genes: 760764.3.1076_21.peg or 760764.3.39_18.peg

3. PrephenateNADP+ oxidoreductase(decarboxylating), EC 1.3.1.13
   NADP+ + Prephenate => 3-(4-hydroxyphenyl)pyruvate + CO2 + NADPH  (cytosol)
   Genes: SPAR23_RS11375

Subsystem: Tyrosine metabolism